Organism: Saccharomyces cerevisiae S288C
Source: YMDB

## Reactions of these enzymes among the pathway's metabolites
1. PA(10:0/10:0) + Hydrogen Ion + Cytidine triphosphate => Pyrophosphate + CDP-DG(10:0/10:0); enzyme: Phosphatidate cytidylyltransferase (CDS1), Phosphatidate cytidylyltransferase, mitochondrial (TAM41)
2. CDP-DG(10:0/10:0) + Glycerol 3-phosphate => PGP(10:0/10:0) + hydron + Cytidine monophosphate; enzyme: CDP-diacylglycerol--glycerol-3-phosphate 3-phosphatidyltransferase (PGS1)
3. PGP(10:0/10:0) + water => phosphate + PG(10:0/10:0); enzyme: Phosphatidylglycerophosphatase GEP4, mitochondrial (GEP4)
4. PG(10:0/10:0) + CDP-DG(25:0/27:0) => Cytidine monophosphate + Hydrogen Ion + CL(10:0/10:0/25:0/27:0); enzyme: Cardiolipin synthase (CRD1)
5. CL(10:0/10:0/25:0/27:0) => 1-MLCL(0:0/10:0/10:0/25:0); enzyme: Cld1p (N1P9W4)
6. 2-MLCL(10:0/10:0/25:0/0:0) => CL(10:0/10:0/25:0/27:0); enzyme: Taz1p (N1NWI7)

## Proteins
Probable 1-acyl-sn-glycerol-3-phosphate acyltransferase (SLC1, YDL052C, P33333); Glycerol-3-phosphate O-acyltransferase 1 (GPT1, YBL011W, P32784); Glycerol-3-phosphate O-acyltransferase 2 (GPT2, YKR067W, P36148); Lysophospholipid acyltransferase (ALE1, YOR175C, Q08548); CDP-diacylglycerol--glycerol-3-phosphate 3-phosphatidyltransferase (PGS1, YCL004W, P25578); Phosphatidate cytidylyltransferase (CDS1, YBR029C, P38221); Cardiolipin synthase (CRD1, YDL142C, Q07560); Lipase 5 (TGL5, YOR081C, Q12043); Lipase 4 (TGL4, YKR089C, P36165); Phosphatidylglycerophosphatase GEP4, mitochondrial (GEP4, YHR100C, P38812); Taz1p (N1NWI7); Cld1p (N1P9W4); Mitochondrial distribution and morphology protein 35 (MDM35, YKL053C-A, O60200); Mitochondrial distribution and morphology protein 10 (MDM10, YAL010C, P18409); Maintenance of mitochondrial morphology protein 1 (MMM1, YLL006W, P41800); Mitochondrial distribution and morphology protein 34 (MDM34, YGL219C, P53083); Phosphatidate cytidylyltransferase, mitochondrial (TAM41, YGR046W, P53230); Protein UPS1, mitochondrial (UPS1, YLR193C, Q05776); Lysophosphatidic acid:oleoyl-CoA acyltransferase 1 (LOA1, YPR139C, Q06508); Mitochondrial distribution and morphology protein 12 (MDM12, YOL009C, Q92328)

## Metabolites
Coenzyme A; Glycerol 3-phosphate; Pyrophosphate; LPA(16:0/0:0); Cytidine triphosphate; Palmityl-CoA; Dihydroxyacetone phosphate; Cytidine monophosphate; NADPH; NADP; hexadec-2-enoyl-CoA; palmitoyl-CoA; hydron; water; phosphate; PA(16:0/16:1(9Z)); CL(10:0/10:0/25:0/27:0); 1-MLCL(0:0/10:0/10:0/25:0); 2-MLCL(10:0/10:0/25:0/0:0); CDP-DG(10:0/10:0); CDP-DG(25:0/27:0); PA(10:0/10:0); Glycerone phosphate; PG(10:0/10:0); PGP(10:0/10:0)

Pathway: Cardiolipin Biosynthesis CL(10:0/10:0/25:0/27:0) (PW003730)